gapseq_com (YunliEricHsieh/IMIC): factor 430 biosynthesis
Organism: an organism or community that the file does not name
6 reactions and 15 genes.
The model file names no subsystems; reactions are grouped by the subsystem or pathway that their identifiers have in BiGG, VMH, KEGG or MetaCyc, so a group may be only a fragment of its pathway.

- 2 S-Adenosyl-L-methionine-c0 + UroporphyrinogenIII-c0 -> H+-c0 + 2 S-Adenosyl-homocysteine-c0 + Precorrin 2-c0 in the c 8. S-adenosyl-L-methionine:uroporphyrin-III C-methyltransferase, encoded by HLX50_11865.
- H+-c0 + 2 S-Adenosyl-homocysteine-c0 + Precorrin 2-c0 -> 2 S-Adenosyl-L-methionine-c0 + UroporphyrinogenIII-c0 in the c 8. S-adenosyl-L-methionine:uroporphyrin-III C-methyltransferase, encoded by HLX50_12235.
- S-Adenosyl-L-methionine-c0 + UroporphyrinogenIII-c0 -> H+-c0 + S-Adenosyl-homocysteine-c0 + Precorrin 1-c0 in the c 8. S-adenosyl-L-methionine:uroporphyrinogen-III C-methyltransferase, encoded by HLX50_16305 or HLX50_21220.
- H+-c0 + S-Adenosyl-homocysteine-c0 + Precorrin 1-c0 -> S-Adenosyl-L-methionine-c0 + UroporphyrinogenIII-c0 in the c 8. S-adenosyl-L-methionine:uroporphyrinogen-III C-methyltransferase, encoded by HLX50_01035 or HLX50_03260 or HLX50_03455 or HLX50_14990 or HLX50_20295 or HLX50_22670 or HLX50_20085 or HLX50_22525.
- S-Adenosyl-L-methionine-c0 + Precorrin 1-c0 -> S-Adenosyl-homocysteine-c0 + Precorrin 2-c0 in the c 8. S-adenosyl-L-methionine:precorrin-1 C-methyltransferase, encoded by HLX50_08245 or HLX50_09565.
- S-Adenosyl-homocysteine-c0 + Precorrin 2-c0 -> S-Adenosyl-L-methionine-c0 + Precorrin 1-c0 in the c 8. S-adenosyl-L-methionine:precorrin-1 C-methyltransferase, encoded by HLX50_01035 or HLX50_03260 or HLX50_03455 or HLX50_14990 or HLX50_20295 or HLX50_22670 or HLX50_10105.